One subsystem of AGORA2 Klebsiella pneumoniae subsp pneumoniae Ecl8, a genome-scale metabolic model of Klebsiella pneumoniae subsp pneumoniae Ecl8, version 2.01: 5 reactions and 4 genes.
Reactions are grouped by the subsystem they have in other AGORA2 strains.

- H2O + NAD+ + Ammonium ⇌ 2 H+ + Hydroxylamine + NADH in the cytoplasm. NADH:hydroxylamine oxidoreductase, encoded by WP_004176696.1 or BN373_RS16995.
- NADH + 2 Nitric oxide + 2 O2 → H+ + NAD+ + 2 Nitrate in the cytoplasm. nitric oxide dioxygenase (EC 1.14.12.17), encoded by 1226680.3.3588_88.peg.
- H+ + NADH + Nitrate → H2O + NAD+ + Nitrite in the cytoplasm. nitrate reductase NADH (EC 1.7.1.1), encoded by 1226680.3.2864_34.peg.
- H+ + NADPH + Nitrate → H2O + NADP+ + Nitrite in the cytoplasm. nitrate reductase NADPH (EC 1.7.1.3), encoded by 1226680.3.2864_34.peg.
- NADPH + 2 Nitric oxide + 2 O2 → H+ + NADP+ + 2 Nitrate in the cytoplasm. nitric oxide dioxygenase (EC 1.14.12.17), encoded by 1226680.3.3588_88.peg.

Genes: WP_004176696.1, BN373_RS16995, 1226680.3.3588_88.peg, 1226680.3.2864_34.peg

Subsystem: Nitrogen metabolism